Organism: Mus musculus
Category: Metabolic

## Reactions
1. NADH + Dihydroxyacetone phosphate + Hydrogen Ion => NAD + Glycerol 3-phosphate; catalyst: Glycerol-3-phosphate dehydrogenase [NAD(+)], cytoplasmic (Gpd1)
2. Octanoyl-CoA + Glycerol 3-phosphate => Coenzyme A + LPA(8:0/0:0); catalyst: Glycerol-3-phosphate acyltransferase 1, mitochondrial (Gpam)
3. Transport: LPA(8:0/0:0) [Mitochondrial Outer Membrane] => LPA(8:0/0:0) [Endoplasmic Reticulum Membrane]
4. LPA(8:0/0:0) + Heptadecanoyl-CoA => Coenzyme A + PA(8:0/17:0); catalyst: 1-acyl-sn-glycerol-3-phosphate acyltransferase beta (Agpat2)
5. Water + PA(8:0/17:0) => Phosphate + DG(8:0/17:0/0:0); catalyst: Phosphatidate phosphatase LPIN1 (Lpin1)
6. Isotridecanoyl-CoA + DG(8:0/17:0/0:0) => Coenzyme A + TG(8:0/17:0/i-13:0); catalyst: Diacylglycerol O-acyltransferase 1 (Dgat1)

## Linked pathways
Glycolysis via Dihydroxyacetone phosphate

## Proteins
Diacylglycerol O-acyltransferase 1 (Dgat1, Q9Z2A7); Glycerol-3-phosphate acyltransferase 1, mitochondrial (Gpam, Q61586); Phosphatidate phosphatase LPIN1 (Lpin1, Q91ZP3); 1-acyl-sn-glycerol-3-phosphate acyltransferase beta (Agpat2, Q8K3K7); Glycerol-3-phosphate dehydrogenase [NAD(+)], cytoplasmic (Gpd1, P13707)

## Metabolites
Coenzyme A; DG(8:0/17:0/0:0); Dihydroxyacetone phosphate; Glycerol 3-phosphate; Heptadecanoyl-CoA; Hydrogen Ion; Isotridecanoyl-CoA; LPA(8:0/0:0); NAD; NADH; Octanoyl-CoA; PA(8:0/17:0); Phosphate; TG(8:0/17:0/i-13:0); Water

## Summary
A triglyceride (TG, triacylglycerol, TAG, or triacylglyceride) is an ester derived from glycerol and three fatty acids. Triglycerides are the main constituents of body fat in humans and other animals, as well as vegetable fat. They are also present in the blood to enable the bidirectional transference of adipose fat and blood glucose from the liver, and are a major component of human skin oils (Wikipedia). De novo biosynthesis of triglycerides is also known as the phosphatidic acid pathway, and it is mainly associated with the liver and adipose tissue. All membrane-localized enzymes are coloured dark green in the image. First, dihydroxyacetone phosphate (or glycerone phosphate) from glycolysis is used by the cytosolic enzyme glycerol-3-phosphate dehydrogenase [NAD(+)] to synthesize sn-glycerol 3-phosphate. Second, the mitochondrial outer membrane enzyme glycerol-3-phosphate acyltransferase esterifies an acyl-group to the sn-1 position of sn-glycerol 3-phosphate to form 1-acyl-sn-glycerol 3-phosphate (lysophosphatidic acid or LPA). The next three steps are localized to the endoplasmic reticulum membrane. The enzyme 1-acyl-sn-glycerol-3-phosphate acyltransferase converts LPA into phosphatidic acid (1,2-diacyl-sn-glycerol 3-phosphate) by esterifying an acyl-group to the sn-2 position of the glycerol backbone. Next, magnesium-dependent phosphatidate phosphatase catalyzes the conversion of phosphatidic acid into diacylglycerol. Last, the enzyme diacylglycerol O-acyltransferase synthesizes triacylglycerol from diacylglycerol and a fatty acyl-CoA.

Pathway: De Novo Triacylglycerol Biosynthesis TG(8:0/17:0/i-13:0) (SMP0102845, PW103885)